Pathway: RNA polymerase - Acidithiobacillus caldus SM-1
KEGG pathway acu03020
Organism: Acidithiobacillus caldus SM-1 (Prokaryotes > Bacteria > other Pseudomonadota > Acidithiobacillus)
Genes are placed on KEGG's reference pathway by orthology. The organism may not use every step.
Class: Genetic Information Processing > Transcription

Genes:
- Atc_0632: DNA-directed RNA polymerase alpha subunit [K03040; EC 2.7.7.6]
- Atc_0598: DNA-directed RNA polymerase beta subunit [K03043; EC 2.7.7.6]
- Atc_0599: DNA-directed RNA polymerase beta' subunit [K03046; EC 2.7.7.6]
- Atc_1968: DNA-directed RNA polymerase omega subunit [K03060; EC 2.7.7.6]
